One subsystem of AGORA2 Streptococcus agalactiae STIR CD 26, a genome-scale metabolic model of Streptococcus agalactiae STIR CD 26, version 2.01: 466 reactions and 130 genes (part 2 of 3).

- meso-2,6-Diaminoheptanedioate [extracellular space] + ATP [cytosol] + H2O [cytosol] -> meso-2,6-Diaminoheptanedioate [cytosol] + ADP [cytosol] + H+ [cytosol] + phosphate [cytosol]. M-diaminopimelic acid ABC transport, no gene assigned.
- Diclofenac Acyl Glucuronide [extracellular space] -> Diclofenac Acyl Glucuronide [cytosol]. transport of D-Glucuronate Diclofenac Acyl Glucuronide, encoded by 1154854.3.1050_58.peg.
- Diclofenac [cytosol] -> Diclofenac [extracellular space]. beta-glucuronidase reaction product export Diclofenac, no gene assigned.
- Di-N-Desethylamiodarone Glucuronide Conjugate (DDEA_Glc) [extracellular space] -> Di-N-Desethylamiodarone Glucuronide Conjugate (DDEA_Glc) [cytosol]. transport of D-Glucuronate Di-N-Desethylamiodarone Glucuronide Conjugate (DDEA_Glc), encoded by 1154854.3.1050_58.peg.
- Di-N-Desethylamiodarone (DDEA) [cytosol] -> Di-N-Desethylamiodarone (DDEA) [extracellular space]. beta-glucuronidase reaction product export Di-N-Desethylamiodarone (DDEA), no gene assigned.
- Desmethylastemozole Glucuronide [extracellular space] -> Desmethylastemozole Glucuronide [cytosol]. transport of D-Glucuronate Desmethylastemozole Glucuronide, encoded by 1154854.3.1050_58.peg.
- Desmethylastemizole [cytosol] -> Desmethylastemizole [extracellular space]. beta-glucuronidase reaction product export Desmethylastemizole, no gene assigned.
- ATP [cytosol] + Gemcitabine [extracellular space] + H2O [cytosol] -> ADP [cytosol] + Gemcitabine [cytosol] + H+ [cytosol] + phosphate [cytosol]. Gemcitabine (2,2-difluorodeoxycytidine) Purine nucleoside ABC transporter, encoded by 1154854.3.954_23.peg or 1154854.3.960_22.peg or 1154854.3.961_23.peg or 1154854.3.962_24.peg or 1154854.3.963_25.peg.
- 2,2-Difluorodeoxyuridine [cytosol] -> 2,2-Difluorodeoxyuridine [extracellular space]. 2,2-Difluorodeoxyuridine export, encoded by 1154854.3.954_23.peg or 1154854.3.960_22.peg or 1154854.3.961_23.peg or 1154854.3.962_24.peg or 1154854.3.963_25.peg.
- Digoxin 16-Glucuronide [extracellular space] -> Digoxin 16-Glucuronide [cytosol]. transport of D-Glucuronate Digoxin 16-Glucuronide, encoded by 1154854.3.1050_58.peg.
- Digoxin [cytosol] -> Digoxin [extracellular space]. beta-glucuronidase reaction product export Digoxin, no gene assigned.
- Deleobuvir Glucuronide [extracellular space] -> Deleobuvir Glucuronide [cytosol]. transport of D-Glucuronate Deleobuvir Glucuronide, encoded by 1154854.3.1050_58.peg.
- Deleobuvir [cytosol] -> Deleobuvir [extracellular space]. beta-glucuronidase reaction product export Deleobuvir, no gene assigned.
- 5-O-Desmethyl Donepezil [cytosol] -> 5-O-Desmethyl Donepezil [extracellular space]. beta-glucuronidase reaction product export 5-O-Desmethyl Donepezil, no gene assigned.
- 6-O-Desmethyldonepezil [cytosol] -> 6-O-Desmethyldonepezil [extracellular space]. beta-glucuronidase reaction product export 6-O-Desmethyldonepezil, no gene assigned.
- Donepezil Metabolite M11 [extracellular space] -> Donepezil Metabolite M11 [cytosol]. transport of D-Glucuronate Donepezil Metabolite M11, encoded by 1154854.3.1050_58.peg.
- Donepezil Metabolite M12 [extracellular space] -> Donepezil Metabolite M12 [cytosol]. transport of D-Glucuronate Donepezil Metabolite M12, encoded by 1154854.3.1050_58.peg.
- Donepezil Metabolite M13 [extracellular space] -> Donepezil Metabolite M13 [cytosol]. transport of D-Glucuronate Donepezil Metabolite M13, encoded by 1154854.3.1050_58.peg.
- Donepezil Metabolite M14 [extracellular space] -> Donepezil Metabolite M14 [cytosol]. transport of D-Glucuronate Donepezil Metabolite M14, encoded by 1154854.3.1050_58.peg.
- Donepezil Metabolite M9 [cytosol] -> Donepezil Metabolite M9 [extracellular space]. beta-glucuronidase reaction product export Donepezil Metabolite M9, no gene assigned.
- Etravarine Dihydroxylated Glucuronide [extracellular space] -> Etravarine Dihydroxylated Glucuronide [cytosol]. transport of D-Glucuronate Etravarine Dihydroxylated Glucuronide, encoded by 1154854.3.1050_58.peg.
- Etravarine Dihydroxylated (M4, M5, M6) [cytosol] -> Etravarine Dihydroxylated (M4, M5, M6) [extracellular space]. beta-glucuronidase reaction product export Etravarine Dihydroxylated (M4  M5  M6), no gene assigned.
- Dihydroxyvoriconazole Glucuronide [extracellular space] -> Dihydroxyvoriconazole Glucuronide [cytosol]. transport of D-Glucuronate Dihydroxyvoriconazole Glucuronide, encoded by 1154854.3.1050_58.peg.
- Dihydroxyvoriconazole [cytosol] -> Dihydroxyvoriconazole [extracellular space]. beta-glucuronidase reaction product export Dihydroxyvoriconazole, no gene assigned.
- ATP [cytosol] + 2-deoxy-D-ribose [extracellular space] + H2O [cytosol] -> ADP [cytosol] + 2-deoxy-D-ribose [cytosol] + H+ [cytosol] + phosphate [cytosol]. Deoxyribose transport via ABC system, encoded by SAG0130_RS115285 and SAG0130_RS115295 and SAG0130_RS115290 and SAG0130_RS115280.
- Dextrorphan O-Glucuronide [extracellular space] -> Dextrorphan O-Glucuronide [cytosol]. transport of D-Glucuronate Dextrorphan O-Glucuronide, encoded by 1154854.3.1050_58.peg.
- Dextrorphan [cytosol] -> Dextrorphan [extracellular space]. beta-glucuronidase reaction product export Dextrorphan, no gene assigned.
- H+ [extracellular space] + D-lactate [extracellular space] <-> H+ [cytosol] + D-lactate [cytosol]. D-Lactate Transport via Proton Symport, no gene assigned.
- Efavirenz Glucuronide [extracellular space] -> Efavirenz Glucuronide [cytosol]. transport of D-Glucuronate Efavirenz Glucuronide, encoded by 1154854.3.1050_58.peg.
- Efavirenz [cytosol] -> Efavirenz [extracellular space]. beta-glucuronidase reaction product export Efavirenz, no gene assigned.
- Eltrombopag Glucuronide (M2) [extracellular space] -> Eltrombopag Glucuronide (M2) [cytosol]. transport of D-Glucuronate Eltrombopag Glucuronide (M2), encoded by 1154854.3.1050_58.peg.
- Eltrombopag M3 (Glucuronide Conjugate) [extracellular space] -> Eltrombopag M3 (Glucuronide Conjugate) [cytosol]. transport of D-Glucuronate Eltrombopag M3 (Glucuronide Conjugate), encoded by 1154854.3.1050_58.peg.
- Eltrombopag M4 (Glucuronide Conjugate) [extracellular space] -> Eltrombopag M4 (Glucuronide Conjugate) [cytosol]. transport of D-Glucuronate Eltrombopag M4 (Glucuronide Conjugate), encoded by 1154854.3.1050_58.peg.
- Eltrombopag [cytosol] -> Eltrombopag [extracellular space]. beta-glucuronidase reaction product export Eltrombopag, no gene assigned.
- Estradiol c [cytosol] -> Estradiol c [extracellular space]. beta-glucuronidase reaction product export estradiol, no gene assigned.
- 17beta-estradiol 3-glucosiduronic acid [extracellular space] -> 17beta-estradiol 3-glucosiduronic acid [cytosol]. Transport of estradiol-17-glucuronide, encoded by 1154854.3.1050_58.peg.
- Estriol c [cytosol] -> Estriol c [extracellular space]. beta-glucuronidase reaction product export estriol, no gene assigned.
- Estrone cytosol [cytosol] -> Estrone cytosol [extracellular space]. beta-glucuronidase reaction product export estrone, no gene assigned.
- estrone 3-glucosiduronic acid [extracellular space] -> estrone 3-glucosiduronic acid [cytosol]. Transport of Estrone-3-glucuronide, encoded by 1154854.3.1050_58.peg.
- Ethanol [extracellular space] + H+ [extracellular space] <-> Ethanol [cytosol] + H+ [cytosol]. ethanol reversible transport via proton symport, no gene assigned.
- Ezetimibe Glucuronide [extracellular space] -> Ezetimibe Glucuronide [cytosol]. transport of D-Glucuronate Ezetimibe Glucuronide, encoded by 1154854.3.1050_58.peg.
- Ezetimibe [cytosol] -> Ezetimibe [extracellular space]. beta-glucuronidase reaction product export Ezetimibe, no gene assigned.
- ATP [cytosol] + Fe2+ [extracellular space] + H2O [cytosol] -> ADP [cytosol] + Fe2+ [cytosol] + H+ [cytosol] + phosphate [cytosol]. iron (II) transport via ABC system, no gene assigned.
- ATP [cytosol] + Fe3+ [extracellular space] + H2O [cytosol] -> ADP [cytosol] + Fe3+ [cytosol] + H+ [cytosol] + phosphate [cytosol]. iron (III) transport via ABC system (EC 3.6.3.30), no gene assigned.
- ATP [cytosol] + Ferrichrome [extracellular space] + H2O [cytosol] -> ADP [cytosol] + Ferrichrome [cytosol] + H+ [cytosol] + phosphate [cytosol]. Ferrichrome transport via ABC module, encoded by (SAG0130_RS112275 and unknown genes and (SAG0130_RS112265 or SAG0130_RS111430) and unknown gene).
- ATP [cytosol] + 2 Citrate [extracellular space] + Fe3+ [extracellular space] + H2O [cytosol] -> ADP [cytosol] + 2 Citrate [cytosol] + Fe3+ [cytosol] + H+ [cytosol] + phosphate [cytosol]. iron (III) dicitrate transport via ABC system, encoded by SAG0130_RS112260.
- Formate [extracellular space] <-> Formate [cytosol]. formate transport via diffusion, no gene assigned.
- D-Fructose [extracellular space] + Phosphoenolpyruvate [cytosol] -> D-Fructose 1-phosphate [cytosol] + Pyruvate [cytosol]. D-fructose transport via PEP:Pyr PTS, encoded by SAG0130_RS111175 and SAG0130_RS111175 and unknown gene and (SAG0130_RS113540 or SAG0130_RS111175) and SAG0130_RS112760.
- fluvstatin-glucuronide [extracellular space] -> fluvstatin-glucuronide [cytosol]. transport of D-Glucuronate fluvstatin-glucuronide, encoded by 1154854.3.1050_58.peg.
- des-isopropyl-dihydro-fluvastatin-tetranor-glucuronide [extracellular space] -> des-isopropyl-dihydro-fluvastatin-tetranor-glucuronide [cytosol]. transport of D-Glucuronate des-isopropyl-dihydro-fluvastatin-tetranor-glucuronide, encoded by 1154854.3.1050_58.peg.
- des-isopropyl-dihydro-fluvastatin-tetranor [cytosol] -> des-isopropyl-dihydro-fluvastatin-tetranor [extracellular space]. beta-glucuronidase reaction product export des-isopropyl-dihydro-fluvastatin-tetranor, no gene assigned.
- fluvastatin [cytosol] -> fluvastatin [extracellular space]. beta-glucuronidase reaction product export fluvastatin, no gene assigned.
- galactitol [extracellular space] + Phosphoenolpyruvate [cytosol] -> Galactitol 1-phosphate [cytosol] + Pyruvate [cytosol]. Galactitol transport via PEP:Pyr PTS, encoded by unknown gene and SAG0130_RS118540 and (SAG0130_RS118555 or SAG0130_RS118530) and SAG0130_RS112760 and (SAG0130_RS113870 or SAG0130_RS118550 or SAG0130_RS118535).
- ATP [cytosol] + D-Galactose [extracellular space] + H2O [cytosol] -> ADP [cytosol] + D-Galactose [cytosol] + H+ [cytosol] + phosphate [cytosol]. D-galactose transport via ABC system (EC 3.6.3.17), no gene assigned.
- D-Glucosamine [extracellular space] + Phosphoenolpyruvate [cytosol] -> D-Glucosamine 6-phosphate [cytosol] + Pyruvate [cytosol]. D-glucosamine transport via PEP:Pyr PTS, encoded by unknown gene and SAG0130_RS112760.
- ATP [cytosol] + gamma-butyrobetaine [extracellular space] + H2O [cytosol] -> ADP [cytosol] + gamma-butyrobetaine [cytosol] + H+ [cytosol] + phosphate [cytosol]. gbbtn[c] ABC transport, encoded by SAG0130_RS113830 and SAG0130_RS113835 and SAG0130_RS113830.
- glucuronide-conjugate of 3-methoxy-acetaminophen [extracellular space] -> glucuronide-conjugate of 3-methoxy-acetaminophen [cytosol]. transport of D-Glucuronate glucuronide-conjugate of 3-methoxy-acetaminophen, encoded by 1154854.3.1050_58.peg.
- D-glucuronate [extracellular space] + H+ [extracellular space] <-> D-glucuronate [cytosol] + H+ [cytosol]. glucuronate transport in via proton symport, no gene assigned.
- ATP [cytosol] + D-glucose [extracellular space] + H2O [cytosol] -> ADP [cytosol] + D-glucose [cytosol] + H+ [cytosol] + phosphate [cytosol]. D-glucose transport via ABC system (EC 3.6.3.17), encoded by (SAG0130_RS118510 and unknown genes or SAG0130_RS118675.
- D-glucose [extracellular space] + Phosphoenolpyruvate [cytosol] -> D-Glucose 6-phosphate [cytosol] + Pyruvate [cytosol]. D-glucose transport via PEP:Pyr PTS, encoded by unknown genes and SAG0130_RS112760 and unknown genes or (SAG0130_RS113365 and SAG0130_RS113365).
- ATP [cytosol] + L-glutamine [extracellular space] + H2O [cytosol] -> ADP [cytosol] + L-glutamine [cytosol] + H+ [cytosol] + phosphate [cytosol]. L-glutamine transport via ABC system (EC 3.6.3.21), encoded by 1154854.3.842_26_26_25.peg or 1154854.3.842_26_26_25.peg or 1154854.3.843_24.peg.
- Galantamine Glucuronide [extracellular space] -> Galantamine Glucuronide [cytosol]. transport of D-Glucuronate Galantamine Glucuronide, encoded by 1154854.3.1050_58.peg.
- Galantamine [cytosol] -> Galantamine [extracellular space]. beta-glucuronidase reaction product export Galantamine, no gene assigned.
- L-glutamate [extracellular space] + H+ [extracellular space] <-> L-glutamate [cytosol] + H+ [cytosol]. L-glutamate transport via proton symport, reversible, no gene assigned.
- ATP [cytosol] + Glycyl-L-asparagine [extracellular space] + H2O [cytosol] -> ADP [cytosol] + Glycyl-L-asparagine [cytosol] + H+ [cytosol] + phosphate [cytosol]. Glycyl-L-asparagine transport via ABC system, encoded by SAG0130_RS118800 or (SAG0130_RS118810 or SAG0130_RS116120) or (SAG0130_RS118805 or SAG0130_RS116125) or (SAG0130_RS112415 or SAG0130_RS118820).
- ATP [cytosol] + Glycyl-L-aspartate [extracellular space] + H2O [cytosol] -> ADP [cytosol] + Glycyl-L-aspartate [cytosol] + H+ [cytosol] + phosphate [cytosol]. Glycyl-L-aspartate transport via ABC system, encoded by SAG0130_RS118800 or (SAG0130_RS118810 or SAG0130_RS116120) or (SAG0130_RS116125 or SAG0130_RS118805) or (SAG0130_RS112415 or SAG0130_RS118820).
- ATP [cytosol] + glycine betaine [extracellular space] + H2O [cytosol] -> ADP [cytosol] + glycine betaine [cytosol] + H+ [cytosol] + phosphate [cytosol]. Glycine betaine transport via ABC system, encoded by (SAG0130_RS113835 and SAG0130_RS113830 and SAG0130_RS113830) or SAG0130_RS117415 or SAG0130_RS0110485 or SAG0130_RS113835.
- glycine betaine [extracellular space] + H+ [extracellular space] <-> glycine betaine [cytosol] + H+ [cytosol]. Glycine betaine transport via proton symport, reversible, encoded by SAG0130_RS120045 or SAG0130_RS0110390.
- Glycerol 3-phosphate [extracellular space] + H+ [extracellular space] -> Glycerol 3-phosphate [cytosol] + H+ [cytosol]. glycerol-3-phosphate transport in via proton symport irreversible, encoded by SAG0130_RS111640.
- ATP [cytosol] + Gly-Cys [extracellular space] + H2O [cytosol] -> ADP [cytosol] + Gly-Cys [cytosol] + H+ [cytosol] + phosphate [cytosol]. Gly-Cys ABC transporter, encoded by SAG0130_RS118800 or (SAG0130_RS116120 or SAG0130_RS118810) or (SAG0130_RS118805 or SAG0130_RS116125) or (SAG0130_RS118820 or SAG0130_RS112415).
- Glycerol [cytosol] <-> Glycerol [extracellular space]. Glycerol Transport via Channel, encoded by QOR44_RS01580 or SAG0130_RS114635 or SAG0130_RS120300.
- ATP [cytosol] + Glycyl-L-glutamine [extracellular space] + H2O [cytosol] -> ADP [cytosol] + Glycyl-L-glutamine [cytosol] + H+ [cytosol] + phosphate [cytosol]. Glycyl-L-glutamine transport via ABC system, encoded by SAG0130_RS118800 or (SAG0130_RS116120 or SAG0130_RS118810) or (SAG0130_RS118805 or SAG0130_RS116125) or (SAG0130_RS112415 or SAG0130_RS118820).
- ATP [cytosol] + Glycyl-L-glutamate [extracellular space] + H2O [cytosol] -> ADP [cytosol] + Glycyl-L-glutamate [cytosol] + H+ [cytosol] + phosphate [cytosol]. Glycyl-L-glutamate transport via ABC system, encoded by SAG0130_RS118800 or (SAG0130_RS116120 or SAG0130_RS118810) or (SAG0130_RS118805 or SAG0130_RS116125) or (SAG0130_RS112415 or SAG0130_RS118820).
- Glycylleucine [extracellular space] + H+ [extracellular space] -> Glycylleucine [cytosol] + H+ [cytosol]. Transport of Glycylleucine by the Apical Pept1 Amino Acid Transporters, encoded by SAG0130_RS118800 or (SAG0130_RS116120 or SAG0130_RS118810) or (SAG0130_RS116125 or SAG0130_RS118805) or (SAG0130_RS112415 or SAG0130_RS118820).
- ATP [cytosol] + Glycyl-L-methionine [extracellular space] + H2O [cytosol] -> ADP [cytosol] + Glycyl-L-methionine [cytosol] + H+ [cytosol] + phosphate [cytosol]. Glycyl-L-methionine transport via ABC system, encoded by SAG0130_RS118800 or (SAG0130_RS116120 or SAG0130_RS118810) or (SAG0130_RS118805 or SAG0130_RS116125) or (SAG0130_RS118820 or SAG0130_RS112415).
- ATP [cytosol] + Glycylphenylalanine [extracellular space] + H2O [cytosol] -> ADP [cytosol] + Glycylphenylalanine [cytosol] + H+ [cytosol] + phosphate [cytosol]. Glycyl-L-phenylalanine transport via ABC system, encoded by SAG0130_RS118800 or (SAG0130_RS116120 or SAG0130_RS118810) or (SAG0130_RS118805 or SAG0130_RS116125) or (SAG0130_RS112415 or SAG0130_RS118820).
- ATP [cytosol] + Glycylproline [extracellular space] + H2O [cytosol] -> ADP [cytosol] + Glycylproline [cytosol] + H+ [cytosol] + phosphate [cytosol]. Glycyl-L-proline transport via ABC system, encoded by SAG0130_RS118800 or (SAG0130_RS118810 or SAG0130_RS116120) or (SAG0130_RS118805 or SAG0130_RS116125) or (SAG0130_RS112415 or SAG0130_RS118820).
- ATP [cytosol] + Glycyl-L-tyrosine [extracellular space] + H2O [cytosol] -> ADP [cytosol] + Glycyl-L-tyrosine [cytosol] + H+ [cytosol] + phosphate [cytosol]. Glycyl-L-tyrosine transport via ABC system, encoded by SAG0130_RS118800 or (SAG0130_RS116120 or SAG0130_RS118810) or (SAG0130_RS116125 or SAG0130_RS118805) or (SAG0130_RS112415 or SAG0130_RS118820).
- Gemfibrozil 1-O-Beta-Glucuronide [extracellular space] -> Gemfibrozil 1-O-Beta-Glucuronide [cytosol]. transport of D-Glucuronate Gemfibrozil 1-O-Beta-Glucuronide, encoded by 1154854.3.1050_58.peg.
- M3 Glucuronide [extracellular space] -> M3 Glucuronide [cytosol]. transport of D-Glucuronate M3 Glucuronide, encoded by 1154854.3.1050_58.peg.
- Gemfibrozil M3 (Benzoic Acid Metabolite) [cytosol] -> Gemfibrozil M3 (Benzoic Acid Metabolite) [extracellular space]. beta-glucuronidase reaction product export Gemfibrozil M3 (Benzoic Acid Metabolite), no gene assigned.
- M2 Glucuronide [extracellular space] -> M2 Glucuronide [cytosol]. transport of D-Glucuronate M2 Glucuronide, encoded by 1154854.3.1050_58.peg.
- Gemfibrozil M2 (Benzyl Alcohol Metabolite) [cytosol] -> Gemfibrozil M2 (Benzyl Alcohol Metabolite) [extracellular space]. beta-glucuronidase reaction product export Gemfibrozil M2 (Benzyl Alcohol Metabolite), no gene assigned.
- M1 Glucuronide [extracellular space] -> M1 Glucuronide [cytosol]. transport of D-Glucuronate M1 Glucuronide, encoded by 1154854.3.1050_58.peg.
- Gemfibrozil M1 (4-Ring Hydroxylated Metabolite) [cytosol] -> Gemfibrozil M1 (4-Ring Hydroxylated Metabolite) [extracellular space]. beta-glucuronidase reaction product export Gemfibrozil M1 (4-Ring Hydroxylated Metabolite), no gene assigned.
- Gemfibrozil [cytosol] -> Gemfibrozil [extracellular space]. beta-glucuronidase reaction product export Gemfibrozil, no gene assigned.
- glucuronide-thiomethyl-acetaminophen conjugate [extracellular space] -> glucuronide-thiomethyl-acetaminophen conjugate [cytosol]. transport of D-Glucuronate glucuronide-thiomethyl-acetaminophen conjugate, encoded by 1154854.3.1050_58.peg.
- H2O [extracellular space] <-> H2O [cytosol]. H2O Transport via Diffusion, no gene assigned.
- ATP [cytosol] + H2O [cytosol] + Protoheme [extracellular space] -> ADP [cytosol] + H+ [cytosol] + Protoheme [cytosol] + phosphate [cytosol]. Heme transport via ABC system (EC 3.6.3.41), no gene assigned.
- L-histidine [cytosol] <-> L-histidine [extracellular space]. Transport of L-Histidine by Y+ Transporter, encoded by 1154854.3.856_16.peg.
- 4-Amino-5-hydroxymethyl-2-methylpyrimidine [extracellular space] + ATP [cytosol] + H2O [cytosol] -> 4-Amino-5-hydroxymethyl-2-methylpyrimidine [cytosol] + ADP [cytosol] + H+ [cytosol] + phosphate [cytosol]. Hydroxymethylpyrimidine transport via ABC, encoded by 1154854.3.903.peg.
- Hesperetin 3,7-Diglucuronide [extracellular space] -> Hesperetin 3,7-Diglucuronide [cytosol]. transport of D-Glucuronate Hesperetin 3 7-Diglucuronide, encoded by 1154854.3.1050_58.peg.
- Hesperetin 3-O-Glucuronide 7-Sulfate [extracellular space] -> Hesperetin 3-O-Glucuronide 7-Sulfate [cytosol]. transport of D-Glucuronate Hesperetin 3-O-Glucuronide 7-Sulfate, encoded by 1154854.3.1050_58.peg.
- Hesperetin 3-O-Sulfate [cytosol] -> Hesperetin 3-O-Sulfate [extracellular space]. beta-glucuronidase reaction product export Hesperetin 3-O-Sulfate, no gene assigned.
- Hesperetin 7-O-Glucuronide 3-Sulfate [extracellular space] -> Hesperetin 7-O-Glucuronide 3-Sulfate [cytosol]. transport of D-Glucuronate Hesperetin 7-O-Glucuronide 3-Sulfate, encoded by 1154854.3.1050_58.peg.
- Hesperetin 7-O-Sulfate [cytosol] -> Hesperetin 7-O-Sulfate [extracellular space]. beta-glucuronidase reaction product export Hesperetin 7-O-Sulfate, no gene assigned.
- Hesperetin [cytosol] -> Hesperetin [extracellular space]. beta-glucuronidase reaction product export Hesperetin, no gene assigned.
- ibuprofen acyl glucuronide [extracellular space] -> ibuprofen acyl glucuronide [cytosol]. transport of D-Glucuronate ibuprofen acyl glucuronide, encoded by 1154854.3.1050_58.peg.
- ibuprofen-S [cytosol] -> ibuprofen-S [extracellular space]. beta-glucuronidase reaction product export ibuprofen-S, no gene assigned.
- ATP [cytosol] + H2O [cytosol] + L-isoleucine [extracellular space] -> ADP [cytosol] + H+ [cytosol] + L-isoleucine [cytosol] + phosphate [cytosol]. L-isoleucine transport via ABC system, encoded by 1154854.3.493_24.peg or 1154854.3.494_25.peg or 1154854.3.495_26.peg or 1154854.3.496_23.peg or 1154854.3.497_22.peg.
- L-isoleucine [extracellular space] <-> L-isoleucine [cytosol]. Transport of L-Isoleucine  via Diffusion, encoded by 1154854.3.1286_29.peg.
- H+ [extracellular space] + L-isoleucine [extracellular space] -> H+ [cytosol] + L-isoleucine [cytosol]. L isoleucine transport in via proton symport, encoded by SAG0130_RS120060 or SAG0130_RS114705.
- L-isoleucine [extracellular space] + Sodium [extracellular space] -> L-isoleucine [cytosol] + Sodium [cytosol]. Transport of L-Isoleucine  via Sodium Symport, encoded by 1154854.3.1185_27.peg.
- Indomethacin Glucuronide [extracellular space] -> Indomethacin Glucuronide [cytosol]. transport of D-Glucuronate Indomethacin Glucuronide, encoded by 1154854.3.1050_58.peg.
- Indomethacin [cytosol] -> Indomethacin [extracellular space]. beta-glucuronidase reaction product export Indomethacin, no gene assigned.
- Indanyl Glucuronide M1 [extracellular space] -> Indanyl Glucuronide M1 [cytosol]. transport of D-Glucuronate Indanyl Glucuronide M1, encoded by 1154854.3.1050_58.peg.
- Indinavir [cytosol] -> Indinavir [extracellular space]. beta-glucuronidase reaction product export Indinavir, no gene assigned.
- Isosorbide 5-Mononitrate 2-Beta-D-Glucuronide [extracellular space] -> Isosorbide 5-Mononitrate 2-Beta-D-Glucuronide [cytosol]. transport of D-Glucuronate Isosorbide 5-Mononitrate 2-Beta-D-Glucuronide, encoded by 1154854.3.1050_58.peg.
- Isosorbide 5-Mononitrate [cytosol] -> Isosorbide 5-Mononitrate [extracellular space]. beta-glucuronidase reaction product export Isosorbide 5-Mononitrate, no gene assigned.
- Ketoprofen Glucuronide [extracellular space] -> Ketoprofen Glucuronide [cytosol]. transport of D-Glucuronate Ketoprofen Glucuronide, encoded by 1154854.3.1050_58.peg.
- Ketoprofen (2-(3-Benzoylphenyl)Propionic Acid) [cytosol] -> Ketoprofen (2-(3-Benzoylphenyl)Propionic Acid) [extracellular space]. beta-glucuronidase reaction product export Ketoprofen (2-(3-Benzoylphenyl)Propionic Acid), no gene assigned.
- ATP [cytosol] + H2O [cytosol] + L-leucine [extracellular space] -> ADP [cytosol] + H+ [cytosol] + L-leucine [cytosol] + phosphate [cytosol]. L-leucine transport via ABC system, encoded by 1154854.3.493_24.peg or 1154854.3.494_25.peg or 1154854.3.495_26.peg or 1154854.3.496_23.peg or 1154854.3.497_22.peg.
- H+ [extracellular space] + L-leucine [extracellular space] <-> H+ [cytosol] + L-leucine [cytosol]. L-leucine reversible transport via proton symport, encoded by SAG0130_RS114705 or SAG0130_RS120060.
- L-leucine [extracellular space] + Sodium [extracellular space] -> L-leucine [cytosol] + Sodium [cytosol]. Transport of L-Leucine via Sodium Symport, encoded by 1154854.3.1185_27.peg.
- Losartan-E3174/ losartan-M6 [cytosol] -> Losartan-E3174/ losartan-M6 [extracellular space]. beta-glucuronidase reaction product export Losartan-E3174/ losartan-M6, no gene assigned.
- Losartan-N1-glucuronide [extracellular space] -> Losartan-N1-glucuronide [cytosol]. transport of D-Glucuronate Losartan-N1-glucuronide, encoded by 1154854.3.1050_58.peg.
- Losartan-M4 (glucuronide derivative) [extracellular space] -> Losartan-M4 (glucuronide derivative) [cytosol]. transport of D-Glucuronate Losartan-M4 (glucuronide derivative), encoded by 1154854.3.1050_58.peg.
- Losartan-N2-glucuronide / Losartan-M7 [extracellular space] -> Losartan-N2-glucuronide / Losartan-M7 [cytosol]. transport of D-Glucuronate Losartan-N2-glucuronide / Losartan-M7, encoded by 1154854.3.1050_58.peg.
- Losartan [cytosol] -> Losartan [extracellular space]. beta-glucuronidase reaction product export Losartan, no gene assigned.
- H+ [extracellular space] + L-lysine [extracellular space] <-> H+ [cytosol] + L-lysine [cytosol]. L-lysine reversible transport via proton symport, encoded by 1154854.3.325_25.peg.
- H+ [extracellular space] + L-lactate [extracellular space] <-> H+ [cytosol] + L-lactate [cytosol]. L-Lactate Reversible Transport via Proton Symport, no gene assigned.
- ATP [cytosol] + H2O [cytosol] + Maltohexaose [extracellular space] -> ADP [cytosol] + H+ [cytosol] + Maltohexaose [cytosol] + phosphate [cytosol]. maltohexaose transport via ABC system, encoded by SAG0130_RS111665 or SAG0130_RS111670 or SAG0130_RS111660.
- ATP [cytosol] + H2O [cytosol] + maltotriose [extracellular space] -> ADP [cytosol] + H+ [cytosol] + maltotriose [cytosol] + phosphate [cytosol]. Maltotriose transport via ABC system (EC 3.6.3), encoded by unknown gene and SAG0130_RS111665 and SAG0130_RS111660 and SAG0130_RS111670.
- ATP [cytosol] + H2O [cytosol] + Maltose [extracellular space] -> ADP [cytosol] + H+ [cytosol] + Maltose [cytosol] + phosphate [cytosol]. maltose transport via ABC system (EC 3.6.3.19), encoded by unknown genes and SAG0130_RS118510) or SAG0130_RS118675 or (SAG0130_RS111665 and SAG0130_RS111670 and SAG0130_RS111660).
- Maltose [extracellular space] + Phosphoenolpyruvate [cytosol] -> Maltose 6-phosphate [cytosol] + Pyruvate [cytosol]. maltose transport via PEP:Pyr PTS, encoded by SAG0130_RS113365 and SAG0130_RS112760 and SAG0130_RS113365 and unknown gene.
- ATP [cytosol] + H2O [cytosol] + mannotriose (beta-1,4) [extracellular space] -> ADP [cytosol] + H+ [cytosol] + mannotriose (beta-1,4) [cytosol] + phosphate [cytosol]. mannotriose transport via ABC transporter, no gene assigned.
- D-Mannose [extracellular space] + Phosphoenolpyruvate [cytosol] -> D-Mannose 6-phosphate [cytosol] + Pyruvate [cytosol]. D-mannose transport via PEP:Pyr PTS, encoded by (SAG0130_RS116615 or SAG0130_RS118795) or (SAG0130_RS116605 and SAG0130_RS116610 and SAG0130_RS112760 and SAG0130_RS116605 and unknown gene).
- Midazolam-Glucuronide [extracellular space] -> Midazolam-Glucuronide [cytosol]. transport of D-Glucuronate Midazolam-glucuronide, encoded by 1154854.3.1050_58.peg.
- Midazolam Glucuronide [extracellular space] -> Midazolam Glucuronide [cytosol]. transport of D-Glucuronate Midazolam Glucuronide, encoded by 1154854.3.1050_58.peg.
- Midazolam [cytosol] -> Midazolam [extracellular space]. beta-glucuronidase reaction product export Midazolam, no gene assigned.
- ATP [cytosol] + H2O [cytosol] + L-methionyl-L-alanine [extracellular space] -> ADP [cytosol] + H+ [cytosol] + L-methionyl-L-alanine [cytosol] + phosphate [cytosol]. L-methionyl-L-alanine transport via ABC system, encoded by SAG0130_RS118800 or (SAG0130_RS116120 or SAG0130_RS118810) or (SAG0130_RS118805 or SAG0130_RS116125) or (SAG0130_RS118820 or SAG0130_RS112415).
- ATP [cytosol] + H2O [cytosol] + D-Methionine [extracellular space] -> ADP [cytosol] + H+ [cytosol] + D-Methionine [cytosol] + phosphate [cytosol]. D-methionine transport via ABC system, encoded by unknown gene and (SAG0130_RS114680 or SAG0130_RS112970 or SAG0130_RS112450) and (SAG0130_RS112975 or SAG0130_RS114695).
- ATP [cytosol] + H2O [cytosol] + L-Methionine Sulfoxide [extracellular space] -> ADP [cytosol] + H+ [cytosol] + L-Methionine Sulfoxide [cytosol] + phosphate [cytosol]. L-methionine S-oxide transport via ABC system, encoded by (SAG0130_RS114695 or SAG0130_RS112975) and unknown gene and (SAG0130_RS112450 or SAG0130_RS114680 or SAG0130_RS112970).
- ATP [cytosol] + H2O [cytosol] + L-methionine-R-sulfoxide [extracellular space] -> ADP [cytosol] + H+ [cytosol] + L-methionine-R-sulfoxide [cytosol] + phosphate [cytosol]. L-methionine R-oxide transport via ABC system, encoded by (SAG0130_RS112975 or SAG0130_RS114695) and (SAG0130_RS112970 or SAG0130_RS114680 or SAG0130_RS112450) and unknown gene.
- ATP [cytosol] + H2O [cytosol] + L-methionine [extracellular space] -> ADP [cytosol] + H+ [cytosol] + L-methionine [cytosol] + phosphate [cytosol]. L-methionine transport via ABC system, encoded by 1154854.3.1181_28.peg or 1154854.3.1183_26.peg or 1154854.3.1670_25.peg or 1154854.3.30_23.peg.
- Misonidazole Glucuronide [extracellular space] -> Misonidazole Glucuronide [cytosol]. transport of D-Glucuronate Misonidazole Glucuronide, encoded by 1154854.3.1050_58.peg.
- Misonidazole [cytosol] -> Misonidazole [extracellular space]. beta-glucuronidase reaction product export Misonidazole, no gene assigned.
- Menaquinone 7 [extracellular space] -> Menaquinone 7 [cytosol]. Menaquinone secretion (menaquinone 7), no gene assigned.
- D-Mannitol [extracellular space] + Phosphoenolpyruvate [cytosol] -> D-Mannitol 1-phosphate [cytosol] + Pyruvate [cytosol]. mannitol transport via PEP:Pyr PTS, encoded by unknown genes and SAG0130_RS112760 and unknown gene.
- ATP [cytosol] + H2O [cytosol] + Mn2+ [extracellular space] -> ADP [cytosol] + H+ [cytosol] + Mn2+ [cytosol] + phosphate [cytosol]. manganese transport via ABC system (EC 3.6.3.35), encoded by SAG0130_RS119265 and SAG0130_RS119275 and unknown gene and SAG0130_RS119270.
- H+ [extracellular space] + Mn2+ [extracellular space] -> H+ [cytosol] + Mn2+ [cytosol]. manganese transport in via proton symport, encoded by SAG0130_RS113115.
- Morphine 3-Glucuronide [extracellular space] -> Morphine 3-Glucuronide [cytosol]. transport of D-Glucuronate Morphine 3-Glucuronide, encoded by 1154854.3.1050_58.peg.
- Morphine 6-Glucuronide [extracellular space] -> Morphine 6-Glucuronide [cytosol]. transport of D-Glucuronate Morphine 6-Glucuronide, encoded by 1154854.3.1050_58.peg.
- Morphine [cytosol] -> Morphine [extracellular space]. beta-glucuronidase reaction product export Morphine, no gene assigned.
- Metronidazole Beta-D-Glucuronide [extracellular space] -> Metronidazole Beta-D-Glucuronide [cytosol]. transport of D-Glucuronate Metronidazole Beta-D-Glucuronide, encoded by 1154854.3.1050_58.peg.
- Metronidazole [cytosol] -> Metronidazole [extracellular space]. beta-glucuronidase reaction product export Metronidazole, no gene assigned.
- ATP [cytosol] + H2O [cytosol] + Nicotinate [extracellular space] -> ADP [cytosol] + H+ [cytosol] + Nicotinate [cytosol] + phosphate [cytosol]. Nicotinic acid transport in via ABC transporter, encoded by 1154854.3.516.peg.

Subsystem: Transport, extracellular